S1SBMLmodel (Benjamin-Reyes-S/MitoCore-curation-workflow): Glycolysis
Organism: Homo sapiens
7 reactions and 10 genes.

1. HEX1 ATP + alpha-D-Glucose --> ADP + alpha-D-Glucose 6-phosphate (HEX1_GPRSPLIT_1), EC 2.7.1.1, 2.7.1.2, 2.7.1.4, 2.7.1.55, 2.7.1.59, 2.7.1.60
   ATP [cytosol] + D-Glucose [cytosol] + 0.000270476 prot_pool pseudometabolite for unmeasured proteins [autoPACMEN] => H [cytosol] + ADP [cytosol] + D-Glucose 6-phosphate [cytosol] + arm reaction metabolite for splitting of HEX1 [sMOMENT]
   Genes: HK2 or HK3 or GCK or HKDC1

2. HEX1 ATP + alpha-D-Glucose --> ADP + alpha-D-Glucose 6-phosphate (HEX1_GPRSPLIT_2), EC 2.7.1.1, 2.7.1.2, 2.7.1.4, 2.7.1.55, 2.7.1.59, 2.7.1.60
   ATP [cytosol] + D-Glucose [cytosol] + 5.18242e-06 Pseudo-metabolite of protein ENSG00000156515 [sMOMENT] + 0.000531126 prot_pool pseudometabolite for unmeasured proteins [autoPACMEN] => H [cytosol] + ADP [cytosol] + D-Glucose 6-phosphate [cytosol] + arm reaction metabolite for splitting of HEX1 [sMOMENT]
   Genes: HK1

3. PFK ATP + beta-D-Fructose 6-phosphate --> ADP + beta-D-Fructose 1,6-bisphosphate (PFK_GPRSPLIT_1), EC 2.7.1.11
   ATP [cytosol] + D-Fructose 6-phosphate [cytosol] + 4.59137e-06 Pseudo-metabolite of protein ENSG00000152556 [sMOMENT] + 0.000391107 prot_pool pseudometabolite for unmeasured proteins [autoPACMEN] => H [cytosol] + ADP [cytosol] + D-Fructose 1,6-bisphosphate [cytosol] + arm reaction metabolite for splitting of PFK [sMOMENT]
   Genes: PFKM

4. PFK ATP + beta-D-Fructose 6-phosphate --> ADP + beta-D-Fructose 1,6-bisphosphate (PFK_GPRSPLIT_2), EC 2.7.1.11
   ATP [cytosol] + D-Fructose 6-phosphate [cytosol] + 4.59137e-06 Pseudo-metabolite of protein ENSG00000067057 [sMOMENT] + 0.000393003 prot_pool pseudometabolite for unmeasured proteins [autoPACMEN] => H [cytosol] + ADP [cytosol] + D-Fructose 1,6-bisphosphate [cytosol] + arm reaction metabolite for splitting of PFK [sMOMENT]
   Genes: PFKP

5. PFK ATP + beta-D-Fructose 6-phosphate --> ADP + beta-D-Fructose 1,6-bisphosphate (PFK_GPRSPLIT_3), EC 2.7.1.11
   ATP [cytosol] + D-Fructose 6-phosphate [cytosol] + 4.59137e-06 Pseudo-metabolite of protein ENSG00000141959 [sMOMENT] + 0.000390349 prot_pool pseudometabolite for unmeasured proteins [autoPACMEN] => H [cytosol] + ADP [cytosol] + D-Fructose 1,6-bisphosphate [cytosol] + arm reaction metabolite for splitting of PFK [sMOMENT]
   Genes: PFKL

6. r0122  GDP + Phosphoenolpyruvate --> GTP + Pyruvate (r0122_GPRSPLIT_1), EC 2.7.1.40
   H [cytosol] + Phosphoenolpyruvate [cytosol] + GDP [cytosol] + 0.000294092 prot_pool pseudometabolite for unmeasured proteins [autoPACMEN] => Pyruvate [cytosol] + GTP [cytosol] + arm reaction metabolite for splitting of r0122 [sMOMENT]
   Genes: PKLR

7. r0122  GDP + Phosphoenolpyruvate --> GTP + Pyruvate (r0122_GPRSPLIT_2), EC 2.7.1.40
   H [cytosol] + Phosphoenolpyruvate [cytosol] + GDP [cytosol] + 4.75647e-06 Pseudo-metabolite of protein ENSG00000067225 [sMOMENT] + 0.000275576 prot_pool pseudometabolite for unmeasured proteins [autoPACMEN] => Pyruvate [cytosol] + GTP [cytosol] + arm reaction metabolite for splitting of r0122 [sMOMENT]
   Genes: PKM

Genes: HK2, HK3, GCK, HKDC1, HK1, PFKM, PFKP, PFKL, PKLR, PKM